Model Exported from COBRA Toolbox (h-escoffier/MetabolicMediaLibrary): Fatty acid oxidation (part 8 of 8)
Organism: Homo sapiens
1146 reactions and 94 genes.

995. Medium-Chain Acyl Coenzyme A Dehydrogenase (HMR_3174), EC 1.3.8.7, 1.3.8.8, 1.3.8.9, 1.3.99.-
   FAD + Nonadecanoyl Coenzyme A → FADH2 + (2E)-Nonadecenoyl Coenzyme A  (mitochondrion)
   Genes: ACADVL or ACADL or ACADM or ACAD9

996. Enoyl Coenzyme A Hydratase (HMR_3175), EC 4.2.1.17
   H2O + (2E)-Nonadecenoyl Coenzyme A → 3-Hydroxynonadecanoyl Coenzyme A  (mitochondrion)
   Genes: HADHA or ECHS1

997. 3-Hydroxyacyl Coenzyme A Dehydrogenase (HMR_3176), EC 1.1.1.35, 1.1.1.211
   NAD+ + 3-Hydroxynonadecanoyl Coenzyme A → H+ + NADH + 3-Oxononadecanoyl Coenzyme A  (mitochondrion)
   Genes: HSD17B10 or HADHA or HADH

998. Acetyl Coenzyme A C-Acyltransferase (HMR_3177), EC 2.3.1.16, 1.1.1.211
   CoA + 3-Oxononadecanoyl Coenzyme A → Acetyl Coenzyme A + Heptadecanoyl Coenzyme A  (mitochondrion)
   Genes: HADHA or HADHB or ACAA2

999. Medium-Chain Acyl Coenzyme A Dehydrogenase (HMR_3218), EC 1.3.8.7, 1.3.8.8, 1.3.8.9, 1.3.99.-
   FAD + Docosenoyl Coenzyme A → FADH2 + Trans,Cis-2,13-Docosadienoyl Coenzyme A  (mitochondrion)
   Genes: ACADVL or ACADL or ACADM or ACAD9

1000. Enoyl Coenzyme A Hydratase (HMR_3219), EC 4.2.1.17
   H2O + Trans,Cis-2,13-Docosadienoyl Coenzyme A → 3(S)-Hydroxy-13Cis-Docosenoyl Coenzyme A  (mitochondrion)
   Genes: HADHA or ECHS1

1001. 3-Hydroxyacyl Coenzyme A Dehydrogenase (HMR_3220), EC 1.1.1.35, 1.1.1.211
   NAD+ + 3(S)-Hydroxy-13Cis-Docosenoyl Coenzyme A → H+ + NADH + 3-Oxo-13Cis-Docosenoyl Coenzyme A  (mitochondrion)
   Genes: HSD17B10 or HADHA or HADH

1002. Acetyl Coenzyme A C-Acyltransferase (HMR_3221), EC 2.3.1.16, 1.1.1.211
   CoA + 3-Oxo-13Cis-Docosenoyl Coenzyme A → Acetyl Coenzyme A + 11Z-Eicosenoyl Coenzyme A  (mitochondrion)
   Genes: HADHA or HADHB or ACAA2

1003. Medium-Chain Acyl Coenzyme A Dehydrogenase (HMR_3222), EC 1.3.8.7, 1.3.8.8, 1.3.8.9, 1.3.99.-
   FAD + 11Z-Eicosenoyl Coenzyme A → FADH2 + Trans,Cis-2,11-Eicosadienoyl Coenzyme A  (mitochondrion)
   Genes: ACADVL or ACADL or ACADM or ACAD9

1004. Enoyl Coenzyme A Hydratase (HMR_3223), EC 4.2.1.17
   H2O + Trans,Cis-2,11-Eicosadienoyl Coenzyme A → 3(S)-Hydroxy-11-Cis-Eicosenoyl Coenzyme A  (mitochondrion)
   Genes: HADHA or ECHS1

1005. 3-Hydroxyacyl Coenzyme A Dehydrogenase (HMR_3224), EC 1.1.1.35, 1.1.1.211
   NAD+ + 3(S)-Hydroxy-11-Cis-Eicosenoyl Coenzyme A → H+ + NADH + 3-Oxo-11-Cis-Eicosenoyl Coenzyme A  (mitochondrion)
   Genes: HSD17B10 or HADHA or HADH

1006. Acetyl Coenzyme A C-Acyltransferase (HMR_3225), EC 2.3.1.16, 1.1.1.211
   CoA + 3-Oxo-11-Cis-Eicosenoyl Coenzyme A → Acetyl Coenzyme A + Octadecenoyl Coenzyme A (N-C18:1 Coenzyme A)  (mitochondrion)
   Genes: HADHA or HADHB or ACAA2

1007. Medium-Chain Acyl Coenzyme A Dehydrogenase (HMR_3240), EC 1.3.8.7, 1.3.8.8, 1.3.8.9, 1.3.99.-
   FAD + 13Z-Eicosenoyl Coenzyme A → FADH2 + Trans,Cis-2,13-Eicosadienoyl Coenzyme A  (mitochondrion)
   Genes: ACADVL or ACADL or ACADM or ACAD9

1008. Enoyl Coenzyme A Hydratase (HMR_3241), EC 4.2.1.17
   H2O + Trans,Cis-2,13-Eicosadienoyl Coenzyme A → 3(S)-Hydroxy-13-Cis-Eicosenoyl Coenzyme A  (mitochondrion)
   Genes: HADHA or ECHS1

1009. 3-Hydroxyacyl Coenzyme A Dehydrogenase (HMR_3242), EC 1.1.1.35, 1.1.1.211
   NAD+ + 3(S)-Hydroxy-13-Cis-Eicosenoyl Coenzyme A → H+ + NADH + 3-Oxo-13-Cis-Eicosenoyl Coenzyme A  (mitochondrion)
   Genes: HSD17B10 or HADHA or HADH

1010. Acetyl Coenzyme A C-Acyltransferase (HMR_3243), EC 2.3.1.16, 1.1.1.211
   CoA + 3-Oxo-13-Cis-Eicosenoyl Coenzyme A → Acetyl Coenzyme A + 11Z-Octadecenoyl Coenzyme A  (mitochondrion)
   Genes: HADHA or HADHB or ACAA2

1011. Medium-Chain Acyl Coenzyme A Dehydrogenase (HMR_3244), EC 1.3.8.7, 1.3.8.8, 1.3.8.9, 1.3.99.-
   FAD + 11Z-Octadecenoyl Coenzyme A → FADH2 + Trans,Cis-Octadeca-2,11-Dienoyl Coenzyme A  (mitochondrion)
   Genes: ACADVL or ACADL or ACADM or ACAD9

1012. Enoyl Coenzyme A Hydratase (HMR_3245), EC 4.2.1.17
   H2O + Trans,Cis-Octadeca-2,11-Dienoyl Coenzyme A → (S)-3-Hydroxy-11-Cis-Octadecenoyl Coenzyme A  (mitochondrion)
   Genes: HADHA or ECHS1

1013. 3-Hydroxyacyl Coenzyme A Dehydrogenase (HMR_3246), EC 1.1.1.35, 1.1.1.211
   NAD+ + (S)-3-Hydroxy-11-Cis-Octadecenoyl Coenzyme A → H+ + NADH + 3-Oxo-11-Cis-Octadecenoyl Coenzyme A  (mitochondrion)
   Genes: HSD17B10 or HADHA or HADH

1014. Acetyl Coenzyme A C-Acyltransferase (HMR_3247), EC 2.3.1.16, 1.1.1.211
   CoA + 3-Oxo-11-Cis-Octadecenoyl Coenzyme A → Acetyl Coenzyme A + Palmitoleyl Coenzyme A  (mitochondrion)
   Genes: HADHA or HADHB or ACAA2

1015. Acyl Coenzyme A Oxidase (HMR_3326), EC 1.3.3.6
   Oxygen + 17Z-Hexacosenoyl Coenzyme A → Hydrogen Peroxide + Trans,Cis-2,17-Hexacosadienoyl Coenzyme A  (peroxisome)
   Genes: ACOX3 or ACOX1

1016. Enoyl Coenzyme A Hydratase (HMR_3327), EC 4.2.1.17
   H2O + Trans,Cis-2,17-Hexacosadienoyl Coenzyme A → 3(S)-Hydroxy-Hexacosenoyl Coenzyme A  (peroxisome)
   Genes: EHHADH

1017. 3-Hydroxyacyl Coenzyme A Dehydrogenase (HMR_3328), EC 1.1.1.35, 1.1.1.211
   NAD+ + 3(S)-Hydroxy-Hexacosenoyl Coenzyme A → H+ + NADH + 3-Oxo-Hexacosenoyl Coenzyme A  (peroxisome)
   Genes: EHHADH or HSD17B4

1018. Acetyl Coenzyme A C-Acyltransferase (HMR_3329), EC 2.3.1.16
   CoA + 3-Oxo-Hexacosenoyl Coenzyme A → Acetyl Coenzyme A + Cis-15-Tetracosenoyl Coenzyme A  (peroxisome)
   Genes: ACAA1 or MYO5B

1019. Beta Oxidation of Long Chain Fatty Acid (FAOXC241181x), EC 4.2.1.74
   3 NAD+ + 3 CoA + 3 Oxygen + 3 H2O + Cis-15-Tetracosenoyl Coenzyme A → 3 H+ + 3 NADH + 3 Acetyl Coenzyme A + 3 Hydrogen Peroxide + Octadecenoyl Coenzyme A (N-C18:1 Coenzyme A)  (peroxisome)
   Genes: (HSD17B4 and ACAA1 and ACOX1) or (ACOX1 and ACAA1 and EHHADH) or (ACOX1 and HSD17B4 and ACAA1) or (ACAA1 and ACOX1 and EHHADH)

1020. Acyl Coenzyme A Oxidase (HMR_3342), EC 1.3.3.6
   Oxygen + Octadecenoyl Coenzyme A (N-C18:1 Coenzyme A) → Hydrogen Peroxide + Trans,Cis-Octadeca-2,9-Dienoyl Coenzyme A  (peroxisome)
   Genes: ACOX3 or ACOX1

1021. Enoyl Coenzyme A Hydratase (HMR_3343), EC 4.2.1.17
   H2O + Trans,Cis-Octadeca-2,9-Dienoyl Coenzyme A → (S)-3-Hydroxyoleyleoyl Coenzyme A  (peroxisome)
   Genes: EHHADH

1022. 3-Hydroxyacyl Coenzyme A Dehydrogenase (HMR_3344), EC 1.1.1.35, 1.1.1.211
   NAD+ + (S)-3-Hydroxyoleyleoyl Coenzyme A → H+ + NADH + 3-Oxooleoyl Coenzyme A  (peroxisome)
   Genes: EHHADH or HSD17B4

1023. Acetyl Coenzyme A C-Acyltransferase (HMR_3345), EC 2.3.1.16
   CoA + 3-Oxooleoyl Coenzyme A → Acetyl Coenzyme A + 7Z-Hexadecenoyl Coenzyme A  (peroxisome)
   Genes: ACAA1 or MYO5B

1024. Acyl Coenzyme A Oxidase (HMR_3346), EC 1.3.3.6
   Oxygen + 7Z-Hexadecenoyl Coenzyme A → Hydrogen Peroxide + Trans,Cis-Hexadeca-2,7-Dienoyl Coenzyme A  (peroxisome)
   Genes: ACOX3 or ACOX1
   Evidence: PMID 1047780, 8973539, 11135616

1025. Enoyl Coenzyme A Hydratase (HMR_3347), EC 4.2.1.17
   H2O + Trans,Cis-Hexadeca-2,7-Dienoyl Coenzyme A → (S)-3-Hydroxy-7-Hexadecenoyl Coenzyme A  (peroxisome)
   Genes: EHHADH
   Evidence: PMID 9920399, 10407780, 9568246, 7923814

1026. 3-Hydroxyacyl Coenzyme A Dehydrogenase (HMR_3348), EC 1.1.1.35, 1.1.1.211
   NAD+ + (S)-3-Hydroxy-7-Hexadecenoyl Coenzyme A → H+ + NADH + 3-Oxo-7-Hexadecenoyl Coenzyme A  (peroxisome)
   Genes: EHHADH or HSD17B4
   Evidence: PMID 7923814, 8319713, 11427448, 9920399

1027. Acetyl Coenzyme A C-Acyltransferase (HMR_3349), EC 2.3.1.16
   CoA + 3-Oxo-7-Hexadecenoyl Coenzyme A → Acetyl Coenzyme A + 5Z-Tetradecenoyl Coenzyme A  (peroxisome)
   Genes: ACAA1 or MYO5B
   Evidence: PMID 7923814, 9920399, 9568246

1028. Acyl Coenzyme A Oxidase (HMR_3350), EC 1.3.3.6
   Oxygen + 5Z-Tetradecenoyl Coenzyme A → Hydrogen Peroxide + Trans,Cis-Myristo-2,5-Dienoyl Coenzyme A  (peroxisome)
   Genes: ACOX3 or ACOX1
   Evidence: PMID 1047780, 8973539, 11135616

1029. Enoyl Coenzyme A Hydratase (HMR_3351), EC 4.2.1.17
   H2O + Trans,Cis-Myristo-2,5-Dienoyl Coenzyme A → Cis-(3S)-Hydroxytetradec-5-Enoyl Coenzyme A  (peroxisome)
   Genes: EHHADH
   Evidence: PMID 9568246, 7923814, 9920399, 10407780

1030. 3-Hydroxyacyl Coenzyme A Dehydrogenase (HMR_3352), EC 1.1.1.35, 1.1.1.211
   NAD+ + Cis-(3S)-Hydroxytetradec-5-Enoyl Coenzyme A → H+ + NADH + 3-Oxomyrist-5-Enoyl Coenzyme A  (peroxisome)
   Genes: EHHADH or HSD17B4
   Evidence: PMID 8319713, 11427448, 9920399, 7923814

1031. Acetyl Coenzyme A C-Acyltransferase (HMR_3353), EC 2.3.1.16
   CoA + 3-Oxomyrist-5-Enoyl Coenzyme A → Acetyl Coenzyme A + Cis-Dodec-3-Enoyl Coenzyme A  (peroxisome)
   Genes: ACAA1 or MYO5B
   Evidence: PMID 9920399, 9568246, 7923814

1032. Isomerization (C12:1), Peroxisomal (FAOXC121x)
   Cis-Dodec-3-Enoyl Coenzyme A → Trans-Dodec-2-Enoyl Coenzyme A  (peroxisome)
   Genes: EHHADH or ECI2
   Evidence: PMID 2303409, 10419495

1033. Fatty Acid Beta Oxidation (C24:1->C22:1), Peroxisomal (FAOXC241C221x)
   NAD+ + CoA + Oxygen + H2O + Cis-15-Tetracosenoyl Coenzyme A → H+ + NADH + Acetyl Coenzyme A + Hydrogen Peroxide + 13-Docosenoyl Coenzyme A  (peroxisome)
   Genes: ACOX1 and EHHADH and HSD17B4 and ACAA1
   Evidence: PMID 20626744
   Note: one cycle of peroxisomal beta oxidation

1034. Fatty Acid Beta Oxidation (C22:1->C20:1), Peroxisomal (FAOXC221C201x)
   NAD+ + CoA + Oxygen + H2O + 13-Docosenoyl Coenzyme A → H+ + NADH + Acetyl Coenzyme A + Hydrogen Peroxide + 11-Eicosenoyl Coenzyme A  (peroxisome)
   Genes: ACOX1 and EHHADH and HSD17B4 and ACAA1
   Evidence: PMID 20626744
   Note: one cycle of peroxisomal beta oxidation

1035. Fatty Acid Beta Xoidation (C20:1->C18:1), Peroxisomal (FAOXC201C181x)
   NAD+ + CoA + Oxygen + H2O + 11-Eicosenoyl Coenzyme A → H+ + NADH + Acetyl Coenzyme A + Hydrogen Peroxide + 9-Octadecenoyl Coenzyme A  (peroxisome)
   Genes: ACOX1 and EHHADH and HSD17B4 and ACAA1
   Evidence: PMID 20626744, 3821403
   Note: one cycle of peroxisomal beta oxidation

1036. Fatty Acid Beta Xoidation (C18:1->C16:1), Peroxisomal (FAOXC181C161x)
   NAD+ + CoA + Oxygen + H2O + 9-Octadecenoyl Coenzyme A → H+ + NADH + Acetyl Coenzyme A + Hydrogen Peroxide + 7-Hexadecenoyl Coenzyme A  (peroxisome)
   Genes: ACOX1 and EHHADH and HSD17B4 and ACAA1
   Evidence: PMID 10709653, 11296696, 11330072, 16766224, 3821403

1037. Fatty Acid Beta Xoidation (C16:1->C14:1), Peroxisomal (FAOXC161C141x)
   NAD+ + CoA + Oxygen + H2O + 7-Hexadecenoyl Coenzyme A → H+ + NADH + Acetyl Coenzyme A + Hydrogen Peroxide + 5-Tetradecenoyl Coenzyme A  (peroxisome)
   Genes: ACOX1 and EHHADH and HSD17B4 and ACAA1
   Evidence: PMID 10709653, 11296696, 11330072, 16766224

1038. Fatty Acid Beta Xoidation (C14:1->C12:1), Peroxisomal (FAOXC141C121x)
   NAD+ + CoA + Oxygen + H2O + 5-Tetradecenoyl Coenzyme A → H+ + NADH + Acetyl Coenzyme A + Hydrogen Peroxide + Cis-Dodec-3-Enoyl Coenzyme A  (peroxisome)
   Genes: ACOX1 and EHHADH and HSD17B4 and ACAA1
   Evidence: PMID 10709653, 11296696, 11330072, 16766224

1039. Acyl Coenzyme A Oxidase (HMR_3330), EC 1.3.3.6
   Oxygen + Cis-15-Tetracosenoyl Coenzyme A → Hydrogen Peroxide + Trans,Cis-2,15-Tetracosadienoyl Coenzyme A  (peroxisome)
   Genes: ACOX3 or ACOX1

1040. Enoyl Coenzyme A Hydratase (HMR_3331), EC 4.2.1.17
   H2O + Trans,Cis-2,15-Tetracosadienoyl Coenzyme A → 3(S)-Hydroxy-Cis-15-Tetracosaenoyl Coenzyme A  (peroxisome)
   Genes: EHHADH

1041. 3-Hydroxyacyl Coenzyme A Dehydrogenase (HMR_3332), EC 1.1.1.35, 1.1.1.211
   NAD+ + 3(S)-Hydroxy-Cis-15-Tetracosaenoyl Coenzyme A → H+ + NADH + 3-Oxo-Cis-15-Tetracosaenoyl Coenzyme A  (peroxisome)
   Genes: EHHADH or HSD17B4

1042. Acetyl Coenzyme A C-Acyltransferase (HMR_3333), EC 2.3.1.16
   CoA + 3-Oxo-Cis-15-Tetracosaenoyl Coenzyme A → Acetyl Coenzyme A + Docosenoyl Coenzyme A  (peroxisome)
   Genes: ACAA1 or MYO5B

1043. Acyl Coenzyme A Oxidase (HMR_3334), EC 1.3.3.6
   Oxygen + Docosenoyl Coenzyme A → Hydrogen Peroxide + Trans,Cis-2,13-Docosadienoyl Coenzyme A  (peroxisome)
   Genes: ACOX3 or ACOX1

1044. Enoyl Coenzyme A Hydratase (HMR_3335), EC 4.2.1.17
   H2O + Trans,Cis-2,13-Docosadienoyl Coenzyme A → 3(S)-Hydroxy-13Cis-Docosenoyl Coenzyme A  (peroxisome)
   Genes: EHHADH

1045. 3-Hydroxyacyl Coenzyme A Dehydrogenase (HMR_3336), EC 1.1.1.35, 1.1.1.211
   NAD+ + 3(S)-Hydroxy-13Cis-Docosenoyl Coenzyme A → H+ + NADH + 3-Oxo-13Cis-Docosenoyl Coenzyme A  (peroxisome)
   Genes: EHHADH or HSD17B4

1046. Acetyl Coenzyme A C-Acyltransferase (HMR_3337), EC 2.3.1.16
   CoA + 3-Oxo-13Cis-Docosenoyl Coenzyme A → Acetyl Coenzyme A + 11Z-Eicosenoyl Coenzyme A  (peroxisome)
   Genes: ACAA1 or MYO5B

1047. Acyl Coenzyme A Oxidase (HMR_3338), EC 1.3.3.6
   Oxygen + 11Z-Eicosenoyl Coenzyme A → Hydrogen Peroxide + Trans,Cis-2,11-Eicosadienoyl Coenzyme A  (peroxisome)
   Genes: ACOX3 or ACOX1

1048. Enoyl Coenzyme A Hydratase (HMR_3339), EC 4.2.1.17
   H2O + Trans,Cis-2,11-Eicosadienoyl Coenzyme A → 3(S)-Hydroxy-11-Cis-Eicosenoyl Coenzyme A  (peroxisome)
   Genes: EHHADH

1049. 3-Hydroxyacyl Coenzyme A Dehydrogenase (HMR_3340), EC 1.1.1.35, 1.1.1.211
   NAD+ + 3(S)-Hydroxy-11-Cis-Eicosenoyl Coenzyme A → H+ + NADH + 3-Oxo-11-Cis-Eicosenoyl Coenzyme A  (peroxisome)
   Genes: EHHADH or HSD17B4

1050. Acetyl Coenzyme A C-Acyltransferase (HMR_3341), EC 2.3.1.16
   CoA + 3-Oxo-11-Cis-Eicosenoyl Coenzyme A → Acetyl Coenzyme A + Octadecenoyl Coenzyme A (N-C18:1 Coenzyme A)  (peroxisome)
   Genes: ACAA1 or MYO5B

1051. Acyl Coenzyme A Oxidase (HMR_3356), EC 1.3.3.6
   Oxygen + 13Z-Eicosenoyl Coenzyme A → Hydrogen Peroxide + Trans,Cis-2,13-Eicosadienoyl Coenzyme A  (peroxisome)
   Genes: ACOX3 or ACOX1

1052. Enoyl Coenzyme A Hydratase (HMR_3357), EC 4.2.1.17
   H2O + Trans,Cis-2,13-Eicosadienoyl Coenzyme A → 3(S)-Hydroxy-13-Cis-Eicosenoyl Coenzyme A  (peroxisome)
   Genes: EHHADH

1053. 3-Hydroxyacyl Coenzyme A Dehydrogenase (HMR_3358), EC 1.1.1.35, 1.1.1.211
   NAD+ + 3(S)-Hydroxy-13-Cis-Eicosenoyl Coenzyme A → H+ + NADH + 3-Oxo-13-Cis-Eicosenoyl Coenzyme A  (peroxisome)
   Genes: EHHADH or HSD17B4

1054. Acetyl Coenzyme A C-Acyltransferase (HMR_3359), EC 2.3.1.16
   CoA + 3-Oxo-13-Cis-Eicosenoyl Coenzyme A → Acetyl Coenzyme A + 11Z-Octadecenoyl Coenzyme A  (peroxisome)
   Genes: ACAA1 or MYO5B

1055. Acyl Coenzyme A Oxidase (HMR_3360), EC 1.3.3.6
   Oxygen + 11Z-Octadecenoyl Coenzyme A → Hydrogen Peroxide + Trans,Cis-Octadeca-2,11-Dienoyl Coenzyme A  (peroxisome)
   Genes: ACOX3 or ACOX1

1056. Enoyl Coenzyme A Hydratase (HMR_3361), EC 4.2.1.17
   H2O + Trans,Cis-Octadeca-2,11-Dienoyl Coenzyme A → (S)-3-Hydroxy-11-Cis-Octadecenoyl Coenzyme A  (peroxisome)
   Genes: EHHADH

1057. 3-Hydroxyacyl Coenzyme A Dehydrogenase (HMR_3362), EC 1.1.1.35, 1.1.1.211
   NAD+ + (S)-3-Hydroxy-11-Cis-Octadecenoyl Coenzyme A → H+ + NADH + 3-Oxo-11-Cis-Octadecenoyl Coenzyme A  (peroxisome)
   Genes: EHHADH or HSD17B4

1058. Acetyl Coenzyme A C-Acyltransferase (HMR_3363), EC 2.3.1.16
   CoA + 3-Oxo-11-Cis-Octadecenoyl Coenzyme A → Acetyl Coenzyme A + Palmitoleyl Coenzyme A  (peroxisome)
   Genes: ACAA1 or MYO5B

1059. HMR 3396 (HMR_3396), EC 1.1.1.35, 1.1.1.211
   7 H2O + 7 NAD+ + 7 CoA + 6 FAD + 10Z-Heptadecenoyl Coenzyme A → 7 H+ + 7 NADH + 7 Acetyl Coenzyme A + Propanoyl Coenzyme A + 6 FADH2  (mitochondrion)

1060. HMR 3397 (HMR_3397), EC 2.3.1.16
   7 H2O + 7 NAD+ + 7 CoA + 6 FAD + 9Z-Heptadecenoyl Coenzyme A → 7 H+ + 7 NADH + 7 Acetyl Coenzyme A + Propanoyl Coenzyme A + 6 FADH2  (mitochondrion)

1061. Enoyl Coenzyme A Hydratase (HMR_3398), EC 4.2.1.17, 1.1.1.35, 1.1.1.211, 1.3.8.7, 1.3.8.8, 1.3.8.9, 2.3.1.16
   6 H2O + 6 NAD+ + 6 CoA + 5 FAD + 9E-Tetradecenoyl Coenzyme A → 6 H+ + 6 NADH + 7 Acetyl Coenzyme A + 5 FADH2  (mitochondrion)
   Genes: ACAA1 or HSD17B10 or ACADVL or HADHA or ACADL or ACADM or ECHS1 or HADHB or HADH or ACAA2 or ACAD9

1062. Enoyl Coenzyme A Hydratase (HMR_3406), EC 4.2.1.17, 1.1.1.35, 1.1.1.211, 1.3.8.7, 1.3.8.8, 1.3.8.9, 2.3.1.16
   8 H2O + 8 NAD+ + 8 CoA + 7 FAD + 13Z-Octadecenoyl Coenzyme A → 8 H+ + 8 NADH + 9 Acetyl Coenzyme A + 7 FADH2  (mitochondrion)
   Genes: ACAA1 or HSD17B10 or ACADVL or HADHA or ACADL or ACADM or ECHS1 or HADHB or HADH or ACAA2 or ACAD9

1063. Enoyl Coenzyme A Hydratase (HMR_3407), EC 4.2.1.17, 1.1.1.35, 1.1.1.211, 1.3.8.7, 1.3.8.8, 1.3.8.9, 2.3.1.16
   8 H2O + 8 NAD+ + 8 CoA + 7 FAD + 9E-Octadecenoic Acid → 8 H+ + 8 NADH + 9 Acetyl Coenzyme A + 7 FADH2  (mitochondrion)
   Genes: ACAA1 or HSD17B10 or ACADVL or HADHA or ACADL or ACADM or ECHS1 or HADHB or HADH or ACAA2 or ACAD9

1064. Enoyl Coenzyme A Hydratase (HMR_3408), EC 4.2.1.17, 1.1.1.35, 1.1.1.211, 1.3.8.7, 1.3.8.8, 1.3.8.9, 2.3.1.16
   8 H2O + 8 NAD+ + 8 CoA + 7 FAD + 7Z-Octadecenoyl Coenzyme A → 8 H+ + 8 NADH + 9 Acetyl Coenzyme A + 7 FADH2  (mitochondrion)
   Genes: ACAA1 or HSD17B10 or ACADVL or HADHA or ACADL or ACADM or ECHS1 or HADHB or HADH or ACAA2 or ACAD9

1065. Enoyl Coenzyme A Hydratase (HMR_3411), EC 4.2.1.17, 1.1.1.35, 1.1.1.211, 1.3.8.7, 1.3.8.8, 1.3.8.9, 2.3.1.16
   9 H2O + 9 NAD+ + 9 CoA + 8 FAD + 9Z-Eicosenoyl Coenzyme A → 9 H+ + 9 NADH + 10 Acetyl Coenzyme A + 8 FADH2  (mitochondrion)
   Genes: ACAA1 or HSD17B10 or ACADVL or HADHA or ACADL or ACADM or ECHS1 or HADHB or HADH or ACAA2 or ACAD9

1066. Enoyl Coenzyme A Hydratase (HMR_3413), EC 4.2.1.17, 1.1.1.35, 1.1.1.211, 1.3.8.7, 1.3.8.8, 1.3.8.9, 2.3.1.16
   9 H2O + 9 NAD+ + 9 CoA + 7 FAD + 8Z,11Z-Eicosadienoyl Coenzyme A → 9 H+ + 9 NADH + 10 Acetyl Coenzyme A + 7 FADH2  (mitochondrion)
   Genes: ACAA1 or HSD17B10 or ACADVL or HADHA or ACADL or ACADM or ECHS1 or HADHB or HADH or ACAA2 or ACAD9

1067. Enoyl Coenzyme A Hydratase (HMR_3414), EC 4.2.1.17, 1.1.1.35, 1.1.1.211, 1.3.8.7, 1.3.8.8, 1.3.8.9, 2.3.1.16
   9 H2O + 9 NAD+ + 9 CoA + 6 FAD + 5Z,8Z,11Z-Eicosatrienoyl Coenzyme A → 9 H+ + 9 NADH + 10 Acetyl Coenzyme A + 6 FADH2  (mitochondrion)
   Genes: ACAA1 or HSD17B10 or ACADVL or HADHA or ACADL or ACADM or ECHS1 or HADHB or HADH or ACAA2 or ACAD9

1068. Enoyl Coenzyme A Hydratase (HMR_3416), EC 4.2.1.17, 1.1.1.35, 1.1.1.211, 1.3.8.7, 1.3.8.8, 1.3.8.9, 2.3.1.16
   10 H2O + 10 NAD+ + 10 CoA + 9 FAD + 11Z-Docosenoyl Coenzyme A → 10 H+ + 10 NADH + 11 Acetyl Coenzyme A + 9 FADH2  (mitochondrion)
   Genes: ACAA1 or HSD17B10 or ACADVL or HADHA or ACADL or ACADM or ECHS1 or HADHB or HADH or ACAA2 or ACAD9

1069. Enoyl Coenzyme A Hydratase (HMR_3423), EC 4.2.1.17, 1.1.1.35, 1.1.1.211, 1.3.8.7, 1.3.8.8, 1.3.8.9, 2.3.1.16
   9 H2O + 9 NAD+ + 9 CoA + 7 FAD + (11Z,14Z)-Icosadienoyl Coenzyme A → 9 H+ + 9 NADH + 10 Acetyl Coenzyme A + 7 FADH2  (mitochondrion)
   Genes: ACAA1 or HSD17B10 or ACADVL or HADHA or ACADL or ACADM or ECHS1 or HADHB or HADH or ACAA2 or ACAD9

1070. Enoyl Coenzyme A Hydratase (HMR_3424), EC 4.2.1.17, 1.1.1.35, 1.1.1.211, 1.3.8.7, 1.3.8.8, 1.3.8.9, 2.3.1.16
   10 H2O + 10 NAD+ + 10 CoA + 8 FAD + 13Z,16Z-Docosadienoyl Coenzyme A → 10 H+ + 10 NADH + 11 Acetyl Coenzyme A + 8 FADH2  (mitochondrion)
   Genes: ACAA1 or HSD17B10 or ACADVL or HADHA or ACADL or ACADM or ECHS1 or HADHB or HADH or ACAA2 or ACAD9

1071. Enoyl Coenzyme A Hydratase (HMR_3425), EC 4.2.1.17, 1.1.1.35, 1.1.1.211, 1.3.8.7, 1.3.8.8, 1.3.8.9, 2.3.1.16
   10 H2O + 10 NAD+ + 10 CoA + 7 FAD + 10Z,13Z,16Z-Docosatrienoyl Coenzyme A → 10 H+ + 10 NADH + 11 Acetyl Coenzyme A + 7 FADH2  (mitochondrion)
   Genes: ACAA1 or HSD17B10 or ACADVL or HADHA or ACADL or ACADM or ECHS1 or HADHB or HADH or ACAA2 or ACAD9

1072. Enoyl Coenzyme A Hydratase (HMR_3431), EC 4.2.1.17, 1.1.1.35, 1.1.1.211, 1.3.8.7, 1.3.8.8, 1.3.8.9, 2.3.1.16
   9 H2O + 9 NAD+ + 9 CoA + 6 FAD + 11Z,14Z,17Z-Eicosatrienoyl Coenzyme A → 9 H+ + 9 NADH + 10 Acetyl Coenzyme A + 6 FADH2  (mitochondrion)
   Genes: ACAA1 or HSD17B10 or ACADVL or HADHA or ACADL or ACADM or ECHS1 or HADHB or HADH or ACAA2 or ACAD9

1073. Enoyl Coenzyme A Hydratase (HMR_3432), EC 4.2.1.17, 1.1.1.35, 1.1.1.211, 1.3.8.7, 1.3.8.8, 1.3.8.9, 2.3.1.16
   10 H2O + 10 NAD+ + 10 CoA + 7 FAD + 13Z,16Z,19Z-Docosatrienoyl Coenzyme A → 10 H+ + 10 NADH + 11 Acetyl Coenzyme A + 7 FADH2  (mitochondrion)
   Genes: ACAA1 or HSD17B10 or ACADVL or HADHA or ACADL or ACADM or ECHS1 or HADHB or HADH or ACAA2 or ACAD9

1074. Enoyl Coenzyme A Hydratase (HMR_3433), EC 4.2.1.17, 1.1.1.35, 1.1.1.211, 1.3.8.7, 1.3.8.8, 1.3.8.9, 2.3.1.16
   10 H2O + 10 NAD+ + 10 CoA + 6 FAD + 10Z,13Z,16Z,19Z-Docosatetraenoyl Coenzyme A → 10 H+ + 10 NADH + 11 Acetyl Coenzyme A + 6 FADH2  (mitochondrion)
   Genes: ACAA1 or HSD17B10 or ACADVL or HADHA or ACADL or ACADM or ECHS1 or HADHB or HADH or ACAA2 or ACAD9

1075. Acetyl Coenzyme A C-Acyltransferase (HMR_3264), EC 2.3.1.16, 1.1.1.211
   CoA + 3-Oxomyrist-7-Enoyl Coenzyme A → Acetyl Coenzyme A + Cis-Laur-5-Enoyl Coenzyme A  (mitochondrion)
   Genes: HADHA or HADHB or ACAA2
   Evidence: PMID 9920399, 9568246, 7923814

1076. Acetyl Coenzyme A C-Acyltransferase (HMR_3256), EC 2.3.1.16, 1.1.1.211
   CoA + 3-Oxopalmitoleoyl Coenzyme A → Acetyl Coenzyme A + Cis-Myrist-7-Enoyl Coenzyme A  (mitochondrion)
   Genes: HADHA or HADHB or ACAA2
   Evidence: PMID 7923814, 9920399, 9568246

1077. Medium-Chain Acyl Coenzyme A Dehydrogenase (HMR_3258), EC 1.3.8.7, 1.3.8.8, 1.3.8.9, 1.3.99.-
   FAD + Cis-Myrist-7-Enoyl Coenzyme A → FADH2 + Trans,Cis-Myristo-2,7-Dienoyl Coenzyme A  (mitochondrion)
   Genes: ACADVL or ACADL or ACADM or ACAD9
   Evidence: PMID 1047780, 8973539, 11135616

1078. Electron Transfer Flavoprotein (ETF)
   FADH2 + Electron Transfer Flavoprotein Oxidized → FAD + Electron Transfer Flavoprotein Reduced  (mitochondrion)
   Genes: (ETFB and ETFA) or (ETFB and ETFA)
   Evidence: PMID 3170610, 7601336
   Note: TV (5/4/05) Voet p.571

1079. Electron Transfer Flavoprotein-Ubiquinone Oxidoreductase (ETFQO), EC 1.5.5.1
   Ubiquinone-10 + Electron Transfer Flavoprotein Reduced → Ubiquinol-10 + Electron Transfer Flavoprotein Oxidized  (mitochondrion)
   Genes: ETFDH
   Evidence: PMID 10444348, 12049629
   Note: TV Ruzicka F, JBC, 1977

1080. Fatty-Acid- Coenzyme A Ligase (FACOAL150), EC 6.2.1.3
   ATP + CoA + Pentadecanoic Acid ⇌ AMP + Diphosphate + Pentadecanoyl Coenzyme A  (cytoplasm)
   Genes: ACSL4 or ACSL1 or ACSL3 or ACSL3
   Evidence: PMID 15292367

1081. Palmitoyl Coenzyme A Hydrolase (HMR_0214), EC 3.1.2.2
   H2O + Pentadecanoyl Coenzyme A → H+ + CoA + Pentadecanoic Acid  (cytoplasm)
   Genes: ACOT7 or ACOT2 or BAAT or ACOT4 or ACOT1 or ACOT6 or LOC344967

1082. Fatty-Acid- Coenzyme A Ligase (FACOAL170), EC 6.2.1.3
   ATP + CoA + Margaric Acid ⇌ AMP + Diphosphate + Heptadecanoyl Coenzyme A  (cytoplasm)
   Genes: ACSL4 or ACSL1 or ACSL3 or ACSL3
   Evidence: PMID 15292367

1083. Palmitoyl Coenzyme A Hydrolase (HMR_0238), EC 3.1.2.2
   H2O + Heptadecanoyl Coenzyme A → H+ + CoA + Margaric Acid  (cytoplasm)
   Genes: ACOT7 or ACOT2 or BAAT or ACOT4 or ACOT1 or ACOT6 or LOC344967

1084. Fatty-Acid- Coenzyme A Ligase (FACOAL1831), EC 6.2.1.3
   ATP + CoA + Gamma-Linolenate ⇌ AMP + Diphosphate + Gamma-Linolenoyl Coenzyme A  (cytoplasm)
   Genes: ACSL1 or ACSL4 or ACSL3 or ACSBG2 or ACSL6 or ACSL5
   Evidence: PMID 15292367

1085. RE3103 (RE3103C), EC 1.13.11.31
   H+ + Gamma-Linolenoyl Coenzyme A + Malonyl Coenzyme A → CO2 + CoA + 3-Oxo-Dihomo-Gama-Linolenoyl Coenzyme A  (cytoplasm)
   Genes: ELOVL4 or ELOVL6 or ELOVL5 or ELOVL2
   Evidence: PMID 10970790

1086. Palmitoyl Coenzyme A Hydrolase (HMR_0402), EC 3.1.2.2
   H2O + Gamma-Linolenoyl Coenzyme A → H+ + CoA + Gamma-Linolenate  (cytoplasm)
   Genes: ACOT7 or ACOT2 or BAAT or ACOT4 or ACOT1 or ACOT6 or LOC344967

1087. Fatty-Acid- Coenzyme A Ligase (FACOAL184), EC 6.2.1.3
   ATP + CoA + Stearidonic Acid C18:4, N-3 ⇌ AMP + Diphosphate + Stearidonoyl Coenzyme A  (cytoplasm)
   Genes: ACSL1
   Evidence: PMID 15292367

1088. RE3110 (RE3110C), EC 3.3.2.9
   H+ + Stearidonoyl Coenzyme A + Malonyl Coenzyme A → CO2 + CoA + 3-Keto-Eicosa-8,11,14,17-All-Cis-Tetraenoyl Coenzyme A  (cytoplasm)
   Genes: ELOVL4 or ELOVL6 or ELOVL5 or ELOVL2
   Evidence: PMID 10970790

1089. RE3112 (RE3112C), EC 1.13.11.34
   H+ + NADPH + 3-Keto-Eicosa-8,11,14,17-All-Cis-Tetraenoyl Coenzyme A ⇌ NADP+ + 3(S)-Hydroxy-All-Cis-8,11,14,17-Eicosatetraenoyl Coenzyme A  (cytoplasm)
   Evidence: PMID 10970790

1090. RE3113 (RE3113C), EC 1.2.1.36
   3(S)-Hydroxy-All-Cis-8,11,14,17-Eicosatetraenoyl Coenzyme A ⇌ H2O + Eicosa-2E,8Z,11Z,14Z,17Z-Pentaenoyl Coenzyme A  (cytoplasm)
   Evidence: PMID 10970790

1091. RE3106 (RE3106C), EC 3.3.2.9
   H+ + NADPH + Eicosa-2E,8Z,11Z,14Z,17Z-Pentaenoyl Coenzyme A ⇌ NADP+ + (8Z,11Z,14Z,17Z)-Eicosatetraenoyl Coenzyme A  (cytoplasm)
   Evidence: PMID 10970790

1092. Fatty-Acid- Coenzyme A Ligase (FACOAL2042), EC 6.2.1.3
   ATP + CoA + Omega-3-Arachidonic Acid ⇌ AMP + Diphosphate + (8Z,11Z,14Z,17Z)-Eicosatetraenoyl Coenzyme A  (cytoplasm)
   Genes: ACSL1
   Evidence: PMID 15292367
   Note: rev version so additional rxn doesn't need to be added to "unload" AA alternate to arachidonic acid (n-3 rather than n-6) NJ

1093. RE3170 (RE3170C)
   H+ + (8Z,11Z,14Z,17Z)-Eicosatetraenoyl Coenzyme A + Malonyl Coenzyme A → CO2 + CoA + 3-Oxo-Docosa-10,13,16,19-All-Cis-Tetraenoyl Coenzyme A  (cytoplasm)
   Genes: ELOVL4 or ELOVL6 or ELOVL5 or ELOVL2
   Evidence: PMID 10970790

1094. RE3171 (RE3171C), EC 1.3.3.6
   H+ + NADPH + 3-Oxo-Docosa-10,13,16,19-All-Cis-Tetraenoyl Coenzyme A ⇌ NADP+ + 3(S)-Hydroxy-Docosa-10,13,16,19-All-Cis-Tetraenoyl Coenzyme A  (cytoplasm)
   Evidence: PMID 10970790

1095. RE3172 (RE3172C), EC 6.2.1.3
   3(S)-Hydroxy-Docosa-10,13,16,19-All-Cis-Tetraenoyl Coenzyme A ⇌ H2O + Trans,Cis,Cis,Cis,Cis-2,10,13,16,19-Docosapentaenoyl Coenzyme A  (cytoplasm)
   Evidence: PMID 10970790

1096. RE3169 (RE3169C), EC 4.2.1.17
   H+ + NADPH + Trans,Cis,Cis,Cis,Cis-2,10,13,16,19-Docosapentaenoyl Coenzyme A ⇌ NADP+ + 10Z,13Z,16Z,19Z-Docosatetraenoyl Coenzyme A  (cytoplasm)
   Evidence: PMID 10970790

1097. RE3174 (RE3174C)
   H+ + Malonyl Coenzyme A + 10Z,13Z,16Z,19Z-Docosatetraenoyl Coenzyme A → CO2 + CoA + 3-Oxo-Tetracosa-12,15,18,21-All-Cis-Tetraenoyl Coenzyme A  (cytoplasm)
   Genes: ELOVL4 or ELOVL6 or ELOVL5 or ELOVL2
   Evidence: PMID 10970790

1098. Palmitoyl Coenzyme A Hydrolase (HMR_0390), EC 3.1.2.2
   H2O + 10Z,13Z,16Z,19Z-Docosatetraenoyl Coenzyme A → H+ + CoA + 10Z,13Z,16Z,19Z-Docosatetraenoic Acid  (cytoplasm)
   Genes: ACOT7 or ACOT2 or BAAT or ACOT4 or ACOT1 or ACOT6 or LOC344967

1099. Palmitoyl Coenzyme A Hydrolase (HMR_0358), EC 3.1.2.2
   H2O + (8Z,11Z,14Z,17Z)-Eicosatetraenoyl Coenzyme A → H+ + CoA + Omega-3-Arachidonic Acid  (cytoplasm)
   Genes: ACOT7 or ACOT2 or BAAT or ACOT4 or ACOT1 or ACOT6 or LOC344967

1100. Palmitoyl Coenzyme A Hydrolase (HMR_0354), EC 3.1.2.2
   H2O + Stearidonoyl Coenzyme A → H+ + CoA + Stearidonic Acid C18:4, N-3  (cytoplasm)
   Genes: ACOT7 or ACOT2 or BAAT or ACOT4 or ACOT1 or ACOT6 or LOC344967

1101. Long-Chain-Fatty-Acid---Coa Ligase (r1254), EC 6.2.1.3
   8 H+ + ATP + CoA + Stearidonic Acid C18:4, N-3 → AMP + Diphosphate + Stearoyl Coenzyme A (N-C18:0 Coenzyme A)  (cytoplasm)
   Genes: ACSL4 or ACSL3 or ACSBG2 or SLC27A2 or ACSL1 or ACSL6 or ACSL5
   Evidence: PMID 8584017

1102. Fatty-Acid- Coenzyme A Ligase (FACOAL204), EC 6.2.1.3
   ATP + CoA + Arachidonate ⇌ AMP + Diphosphate + Arachidonoyl Coenzyme A  (cytoplasm)
   Genes: ACSL3 or ACSL3 or ACSL1 or ACSL4 or ACSL4 or ACSBG2
   Evidence: PMID 15292367
   Note: rev version so additional rxn doesn't need to be added to "unload" AA NJ. Merged GPR from FACOAL204 and FACOAL204i - (May 2011) IT

1103. RE3151 (RE3151C), EC 1.1.1.145
   H+ + Arachidonoyl Coenzyme A + Malonyl Coenzyme A → CO2 + CoA + 3-Oxo-Docosa-7,10,13,16-All-Cis-Tetraenoyl Coenzyme A  (cytoplasm)
   Genes: ELOVL4 or ELOVL6 or ELOVL5 or ELOVL2
   Evidence: PMID 10970790

1104. RE3152 (RE3152C), EC 1.1.1.145
   H+ + NADPH + 3-Oxo-Docosa-7,10,13,16-All-Cis-Tetraenoyl Coenzyme A ⇌ NADP+ + 3(S)-Hydroxy-Docosa-7,10,13,16-All-Cis-Tetraenoyl Coenzyme A  (cytoplasm)
   Evidence: PMID 10970790

1105. RE3153 (RE3153C)
   3(S)-Hydroxy-Docosa-7,10,13,16-All-Cis-Tetraenoyl Coenzyme A ⇌ H2O + 2E,7Z,10Z,13Z,16Z-Docosapentaenoyl Coenzyme A  (cytoplasm)
   Evidence: PMID 10970790

1106. Palmitoyl Coenzyme A Hydrolase (HMR_0410), EC 3.1.2.2
   H2O + Arachidonoyl Coenzyme A → H+ + CoA + Arachidonate  (cytoplasm)
   Genes: ACOT7 or ACOT2 or BAAT or ACOT4 or ACOT1 or ACOT6 or LOC344967

1107. Fatty-Acid- Coenzyme A Ligase (FACOAL205), EC 6.2.1.3
   ATP + CoA + Timnodonic Acid C20:5, N-3 ⇌ AMP + Diphosphate + Eicosa-5,8,11,14,17-All-Cis-Pentaenoyl Coenzyme A  (cytoplasm)
   Genes: ACSL1
   Evidence: PMID 15292367

1108. RE3120 (RE3120C)
   H+ + Eicosa-5,8,11,14,17-All-Cis-Pentaenoyl Coenzyme A + Malonyl Coenzyme A → CO2 + CoA + 3-Oxo-Docosa-7,10,13,16,19-All-Cis-Pentaenoyl Coenzyme A  (cytoplasm)
   Genes: ELOVL4 or ELOVL6 or ELOVL5 or ELOVL2
   Evidence: PMID 10970790

1109. RE3121 (RE3121C), EC 6.2.1.3
   H+ + NADPH + 3-Oxo-Docosa-7,10,13,16,19-All-Cis-Pentaenoyl Coenzyme A ⇌ NADP+ + 3(S)-Hydroxy-Docosa-7,10,13,16,19-All-Cis-Pentaenoyl Coenzyme A  (cytoplasm)
   Evidence: PMID 10970790

1110. RE3122 (RE3122C), EC 6.2.1.24
   3(S)-Hydroxy-Docosa-7,10,13,16,19-All-Cis-Pentaenoyl Coenzyme A ⇌ H2O + 2-Trans-7,10,13,16,19-All-Cis-Docosahexaenoyl Coenzyme A  (cytoplasm)
   Evidence: PMID 10970790

1111. RE3119 (RE3119C)
   H+ + NADPH + 2-Trans-7,10,13,16,19-All-Cis-Docosahexaenoyl Coenzyme A ⇌ NADP+ + Docosa-7,10,13,16,19-All-Cis-Pentaenoyl Coenzyme A  (cytoplasm)
   Evidence: PMID 10970790

1112. Fatty-Acid- Coenzyme A Ligase (FACOAL2252), EC 6.2.1.3
   ATP + CoA + Docosapentaenoic Acid ⇌ AMP + Diphosphate + Docosa-7,10,13,16,19-All-Cis-Pentaenoyl Coenzyme A  (cytoplasm)
   Genes: ACSL1
   Evidence: PMID 15292367

1113. RE3124 (RE3124C), EC 4.2.1.17
   H+ + Docosa-7,10,13,16,19-All-Cis-Pentaenoyl Coenzyme A + Malonyl Coenzyme A → CO2 + CoA + 3-Oxo-All-Cis-6,9,12,15,18-Tetracosapentaenoyl Coenzyme A  (cytoplasm)
   Genes: ELOVL4 or ELOVL6 or ELOVL5 or ELOVL2
   Evidence: PMID 10970790

1114. Palmitoyl Coenzyme A Hydrolase (HMR_0366), EC 3.1.2.2
   H2O + Docosa-7,10,13,16,19-All-Cis-Pentaenoyl Coenzyme A → H+ + CoA + Docosapentaenoic Acid  (cytoplasm)
   Genes: ACOT7 or ACOT2 or BAAT or ACOT4 or ACOT1 or ACOT6 or LOC344967

1115. Palmitoyl Coenzyme A Hydrolase (HMR_0362), EC 3.1.2.2
   H2O + Eicosa-5,8,11,14,17-All-Cis-Pentaenoyl Coenzyme A → H+ + CoA + Timnodonic Acid C20:5, N-3  (cytoplasm)
   Genes: ACOT7 or ACOT2 or BAAT or ACOT4 or ACOT1 or ACOT6 or LOC344967

1116. Fatty-Acid- Coenzyme A Ligase (FACOAL2251), EC 6.2.1.3
   ATP + CoA + (4Z,7Z,10Z,13Z,16Z)-Docosa-4,7,10,13,16-Pentaenoic Acid ⇌ AMP + Diphosphate + (4Z,7Z,10Z,13Z,16Z)-Docosapentaenoyl Coenzyme A  (cytoplasm)
   Genes: ACSL1
   Evidence: PMID 15292367

1117. Palmitoyl Coenzyme A Hydrolase (HMR_0426), EC 3.1.2.2
   H2O + (4Z,7Z,10Z,13Z,16Z)-Docosapentaenoyl Coenzyme A → H+ + CoA + (4Z,7Z,10Z,13Z,16Z)-Docosa-4,7,10,13,16-Pentaenoic Acid  (cytoplasm)
   Genes: ACOT7 or ACOT2 or BAAT or ACOT4 or ACOT1 or ACOT6 or LOC344967

1118. Fatty-Acid- Coenzyme A Ligase (FACOAL226), EC 6.2.1.3
   ATP + CoA + Cervonic Acid, C22:6 N-3 ⇌ AMP + Diphosphate + Cervonyl Coenzyme A  (cytoplasm)
   Genes: ACSL1
   Evidence: PMID 15292367

1119. Palmitoyl Coenzyme A Hydrolase (HMR_0378), EC 3.1.2.2
   H2O + Cervonyl Coenzyme A → H+ + CoA + Cervonic Acid, C22:6 N-3  (cytoplasm)
   Genes: ACOT7 or ACOT2 or BAAT or ACOT4 or ACOT1 or ACOT6 or LOC344967

1120. Fatty-Acid- Coenzyme A Ligase (FACOAL244_1), EC 6.2.1.3
   ATP + CoA + 9Z,12Z,15Z,18Z-Tetracosatetraenoic Acid ⇌ AMP + Diphosphate + (9Z,12Z,15Z,18Z)-Tetracosatetraenoyl Coenzyme A  (cytoplasm)
   Genes: ACSL1
   Evidence: PMID 15292367

1121. Palmitoyl Coenzyme A Hydrolase (HMR_0418), EC 3.1.2.2
   H2O + (9Z,12Z,15Z,18Z)-Tetracosatetraenoyl Coenzyme A → H+ + CoA + 9Z,12Z,15Z,18Z-Tetracosatetraenoic Acid  (cytoplasm)
   Genes: ACOT7 or ACOT2 or BAAT or ACOT4 or ACOT1 or ACOT6 or LOC344967

1122. Fatty-Acid- Coenzyme A Ligase (FACOAL245_1), EC 6.2.1.3
   ATP + CoA + 6Z,9Z,12Z,15Z,18Z-Tetracosapentaenoic Acid ⇌ AMP + Diphosphate + Tetracosa-6,9,12,15,18-All-Cis-Pentaenoyl Coenzyme A  (cytoplasm)
   Genes: ACSL1
   Evidence: PMID 15292367

1123. Palmitoyl Coenzyme A Hydrolase (HMR_0422), EC 3.1.2.2
   H2O + Tetracosa-6,9,12,15,18-All-Cis-Pentaenoyl Coenzyme A → H+ + CoA + 6Z,9Z,12Z,15Z,18Z-Tetracosapentaenoic Acid  (cytoplasm)
   Genes: ACOT7 or ACOT2 or BAAT or ACOT4 or ACOT1 or ACOT6 or LOC344967

1124. Fatty-Acid- Coenzyme A Ligase (FACOAL245_2), EC 6.2.1.3
   ATP + CoA + 9Z,12Z,15Z,18Z,21Z-Tetracosapentaenoic Acid ⇌ AMP + Diphosphate + (9Z,12Z,15Z,18Z,21Z)-Tetracosapentaenoyl Coenzyme A  (cytoplasm)
   Genes: ACSL1
   Evidence: PMID 15292367

1125. Palmitoyl Coenzyme A Hydrolase (HMR_0370), EC 3.1.2.2
   H2O + (9Z,12Z,15Z,18Z,21Z)-Tetracosapentaenoyl Coenzyme A → H+ + CoA + 9Z,12Z,15Z,18Z,21Z-Tetracosapentaenoic Acid  (cytoplasm)
   Genes: ACOT7 or ACOT2 or BAAT or ACOT4 or ACOT1 or ACOT6 or LOC344967

1126. Fatty-Acid- Coenzyme A Ligase (FACOAL246_1), EC 6.2.1.3
   ATP + CoA + 6Z,9Z,12Z,15Z,18Z,21Z-Tetracosahexaenoic Acid → AMP + Diphosphate + Tetracosa-6,9,12,15,18,21-All-Cis-Hexaenoyl Coenzyme A  (cytoplasm)
   Genes: ACSL1
   Evidence: PMID 15292367

1127. Palmitoyl Coenzyme A Hydrolase (HMR_0374), EC 3.1.2.2
   H2O + Tetracosa-6,9,12,15,18,21-All-Cis-Hexaenoyl Coenzyme A → H+ + CoA + 6Z,9Z,12Z,15Z,18Z,21Z-Tetracosahexaenoic Acid  (cytoplasm)
   Genes: ACOT7 or ACOT2 or BAAT or ACOT4 or ACOT1 or ACOT6 or LOC344967

1128. Fatty-Acid- Coenzyme A Ligase (N-C26:0) (FACOAL260), EC 6.2.1.3
   ATP + CoA + Cerotic Acid ⇌ AMP + Diphosphate + Hexacosanoyl Coenzyme A  (cytoplasm)
   Genes: ACSL1
   Evidence: PMID 15292367
   Note: cytoplasmic version -NJ

1129. Palmitoyl Coenzyme A Hydrolase (HMR_0342), EC 3.1.2.2
   H2O + Hexacosanoyl Coenzyme A → H+ + CoA + Cerotic Acid  (cytoplasm)
   Genes: ACOT7 or ACOT2 or BAAT or ACOT4 or ACOT1 or ACOT6 or LOC344967

1130. 2-Hydroxyphytanoyl Coenzyme A Lyase (HPCLx), EC 4.1.2
   2-Hydroxyphytanoyl Coenzyme A → Formyl Coenzyme A + Pristanal  (peroxisome)
   Genes: HYAL6P
   Evidence: PMID 10468558
   Note: pristanal is the fatty aldehyde analog of pristanic acid Catalyzes a carbon-carbon cleavage reaction; cleaves a 2-hydroxy-3-methylacyl-CoA into formyl-CoA and a 2-methyl-branched fatty aldehyde. NJ

1131. Malonyl Coenzyme A Decarboxylase Cytoplasmic (MCD), EC 4.1.1.9
   H+ + Malonyl Coenzyme A → CO2 + Acetyl Coenzyme A  (cytoplasm)
   Genes: MLYCD

1132. Acetyl Coenzyme A Carboxylase (ACCOAC), EC 6.4.1.2
   ATP + Bicarbonate + Acetyl Coenzyme A → H+ + ADP + Orthophosphate + Malonyl Coenzyme A  (cytoplasm)
   Genes: ACACA or ACACA or (ACACA and ACACB) or (ACACA and ACACB) or ACACA or (ACACB and ACACA) or (ACACA and ACACB) or ACACA or (ACACA and ACACB) or ACACA

1133. Phytanoyl Coenzyme A Dioxygenase, Peroxisomal (PHYHx), EC 1.14.11.18
   Oxygen + 2-Oxoglutarate + Phytanoyl Coenzyme A → CO2 + 2-Hydroxyphytanoyl Coenzyme A + Succinate  (peroxisome)
   Genes: PHYH
   Evidence: PMID 8954107, 9326940

1134. Fatty Acid Alpha Oxidation (2-Hydroxyphytanoyl Coenzyme A) (NADP), Peroxisomal (FAOXC15NADPx)
   H2O + 2-Hydroxyphytanoyl Coenzyme A + NADP+ → 2 H+ + Formyl Coenzyme A + NADPH + Pristanic Acid  (peroxisome)
   Genes: HACL1 and ALDH3A2
   Evidence: PMID 11356164, 8144536

1135. Fatty Acid Alpha Oxidation (2-Hydroxyphytanoyl Coenzyme A) (NAD), Peroxisomal (FAOXC15NADx)
   NAD+ + H2O + 2-Hydroxyphytanoyl Coenzyme A → 2 H+ + NADH + Formyl Coenzyme A + Pristanic Acid  (peroxisome)
   Genes: HACL1 and ALDH3A2
   Evidence: PMID 11591435, 11356164

1136. Peroxisomal Acyl Coenzyme A Thioesterase (PTE4x)
   H2O + Phytanoyl Coenzyme A → H+ + CoA + Phytanate  (peroxisome)
   Genes: ACOT2
   Evidence: PMID 10944470

1137. Fatty Acid Activation (C16Br), Peroxisomal (FAOXC16BRx)
   CoA + ATP + Phytanate → AMP + Diphosphate + Phytanoyl Coenzyme A  (peroxisome)
   Genes: SLC27A2
   Evidence: PMID 11591435

Boundary reactions, cytoplasm, both ways: Decenoyl Coenzyme A; Octenoyl Coenzyme A; Trans-Dodec-2-Enoyl Coenzyme A; Decadienoyl Coenzyme A; Octadecenoyl Coenzyme A; Tetradecadienoyl Coenzyme A; Tetradecenoyl Coenzyme A.

Boundary reactions, extracellular, both ways: Decanoate (N-C10:0); Cis,Cis-11,14-Eicosadienoic Acid.